# Toluene degradation - Microbacterium sp. Nx66
KEGG pathway minx00623
Organism: Microbacterium sp. Nx66 (Prokaryotes > Bacteria > Actinomycetota > Microbacterium)
The steps and any description are KEGG's general ones. This genome's genes are matched to them by orthology.
Only part of this genome's gene assignments is listed here.
Class: Metabolism > Xenobiotics biodegradation and metabolism

[Reactions]
* 3-Cresol => 2,3-Dihydroxytoluene. 3-Cresol + Oxygen + NADPH + H+ <=> 2,3-Dihydroxytoluene + NADP+ + H2O (R03566, EC 1.14.13.7). Catalysed by phenol 2-monooxygenase (NADPH): mobA (MICNX66_0969).
